Inositol phosphate metabolism in Acinetobacter baumannii Naval 78
Subsystem of AGORA2 Acinetobacter baumannii Naval 78, a genome-scale metabolic model of Acinetobacter baumannii Naval 78, version 2.01. It holds 3 reactions and 1 gene.

1. Myo-Inositol 1-Phosphatase (MI1PP), EC 3.1.3.25
   H2O + 1D-myo-inositol 1-phosphate(2-) → myo-inositol + phosphate  (cytosol)
   Genes: ACINNAV78_RS13035

2. Myo-Inositol 3-Phosphatase (MI3PP), EC 3.1.3.25
   H2O + 1D-myo-inositol 3-phosphate(2-) → myo-inositol + phosphate  (cytosol)
   Genes: ACINNAV78_RS13035

3. Myo-Inositol 4-Phosphatase (MI4PP), EC 3.1.3.25
   H2O + 1D-myo-inositol 4-phosphate(2-) → myo-inositol + phosphate  (cytosol)
   Genes: ACINNAV78_RS13035